Cardiolipin Biosynthesis CL(18:1(9Z)/20:5(5Z,8Z,11Z,14Z,17Z)/22:5(7Z,10Z,13Z,16Z,19Z)/16:1(9Z)) (SMP0215885, PW217578)

Organism: Homo sapiens
Category: Metabolite Pathway / Metabolic

Description
Cardiolipin (CL) is an important component of the inner mitochondrial membrane where it constitutes about 20% of the total lipid composition. It is essential for the optimal function of numerous enzymes that are involved in mitochondrial energy metabolism (Wikipedia). Cardiolipin biosynthesis occurs mainly in the mitochondria, but there also exists an alternative synthesis route for CDP-diacylglycerol that takes place in the endoplasmic reticulum. This second route may supplement this pathway. All membrane-localized enzymes are coloured dark green in the image. First, dihydroxyacetone phosphate (or glycerone phosphate) from glycolysis is used by the cytosolic enzyme glycerol-3-phosphate dehydrogenase [NAD(+)] to synthesize sn-glycerol 3-phosphate. Second, the mitochondrial outer membrane enzyme glycerol-3-phosphate acyltransferase esterifies an acyl-group to the sn-1 position of sn-glycerol 3-phosphate to form 1-acyl-sn-glycerol 3-phosphate (lysophosphatidic acid or LPA). Third, the enzyme 1-acyl-sn-glycerol-3-phosphate acyltransferase converts LPA into phosphatidic acid (PA or 1,2-diacyl-sn-glycerol 3-phosphate) by esterifying an acyl-group to the sn-2 position of the glycerol backbone. PA is then transferred to the inner mitochondrial membrane to continue cardiolipin synthesis. Fourth, magnesium-dependent phosphatidate cytidylyltransferase catalyzes the conversion of PA into CDP-diacylglycerol. Fifth, CDP-diacylglycerol--glycerol-3-phosphate 3-phosphatidyltransferase synthesizes phosphatidylglycerophosphate (PGP). Sixth, phosphatidylglycerophosphatase and protein-tyrosine phosphatase dephosphorylates PGP to form phosphatidylglycerol (PG). Last, cardiolipin synthase catalyzes the synthesis of cardiolipin by transferring a phosphatidyl group from a second CDP-diacylglycerol to PG. It requires a divalent metal cation cofactor.

Reactions among these elements
1. Dihydroxyacetone phosphate + NADH => Glycerol 3-phosphate + NAD; catalysed by Glycerol-3-phosphate dehydrogenase [NAD(+)], cytoplasmic (GPD1)
2. CDP-DG(18:1(9Z)/20:5(5Z,8Z,11Z,14Z,17Z)) + Glycerol 3-phosphate => PGP(18:1(9Z)/20:5(5Z,8Z,11Z,14Z,17Z)) + Cytidine monophosphate; catalysed by CDP-diacylglycerol--glycerol-3-phosphate 3-phosphatidyltransferase, mitochondrial
3. Oleoyl-CoA + Glycerol 3-phosphate => Coenzyme A + LysoPA(18:1(9Z)/0:0); catalysed by Glycerol-3-phosphate acyltransferase (GPAM), glycerol-3-phosphate acyltransferase
4. LysoPA(18:1(9Z)/0:0) + Eicosapentaenoyl-CoA => Coenzyme A + PA(18:1(9Z)/20:5(5Z,8Z,11Z,14Z,17Z)); catalysed by 1-Acyl-sn-glycerol-3-phosphate acyltransferase epsilon

Proteins
Glycerol-3-phosphate dehydrogenase [NAD(+)], cytoplasmic (GPD1, P21695); 1-Acyl-sn-glycerol-3-phosphate acyltransferase epsilon (AGPAT5, Q9NUQ2); Phosphatidate cytidylyltransferase 2 (CDS2, O95674); CDP-diacylglycerol--glycerol-3-phosphate 3-phosphatidyltransferase, mitochondrial (PGS1, Q32NB8); Phosphatidylglycerophosphatase and protein-tyrosine phosphatase 1 (PTPMT1, Q8WUK0); Cardiolipin synthase (CRLS1, Q9UJA2); Glycerol-3-phosphate acyltransferase

Genes in the diagram
GPAM

Metabolites
CDP-DG(18:1(9Z)/20:5(5Z,8Z,11Z,14Z,17Z)); CDP-DG(22:5(7Z,10Z,13Z,16Z,19Z)/16:1(9Z)); Coenzyme A; Cytidine monophosphate; Cytidine triphosphate; Dihydroxyacetone phosphate; Eicosapentaenoyl-CoA; Glycerol 3-phosphate; Hydrogen Ion; LysoPA(18:1(9Z)/0:0); NAD; NADH; Oleoyl-CoA; PA(18:1(9Z)/20:5(5Z,8Z,11Z,14Z,17Z)); PG(16:0/16:0); PGP(18:1(9Z)/20:5(5Z,8Z,11Z,14Z,17Z)); Phosphate; Pyrophosphate; Water

References
PMID 16678169, PMID 21173190, PMID 22409430, PMID 16460752, PMID 24549054, PMID 7772607, PMID 14702039, PMID 17974005